filtered-Reactions.tbl (DriesClose/Validation-PaRMMoSaHN): UMP biosynthesis II
Organism: an organism or community that the file does not name
8 reactions and 6 genes.

1. hydrogen-carbonate:L-glutamine amido-ligase (ADP-forming, carbamate-phosphorylating), EC 6.3.5.5, 2.7.2.9
   H2O + 2 ATP + L-Glutamine + H2CO3 → 2 H+ + 2 ADP + Phosphate + L-Glutamate + Carbamoylphosphate  (cytosol)
   Genes: (BPNJPA_10590 or BPNJPA_13435) and BPNJPA_10595

2. Carbamoyl-phosphate:L-aspartate carbamoyltransferase, EC 2.1.3.2
   Carbamoylphosphate + L-Aspartate ⇌ H+ + Phosphate + N-Carbamoyl-L-aspartate  (cytosol)
   Genes: BPNJPA_08480

3. (S)-Dihydroorotate amidohydrolase, EC 3.5.2.3
   H2O + S-Dihydroorotate ⇌ H+ + N-Carbamoyl-L-aspartate  (cytosol)
   Genes: BPNJPA_00520

4. rxn07456, EC 6.3.5.5, 2.7.2.9
   NH3 + 2 ATP + H2CO3 → 2 H+ + 2 ADP + Phosphate + Carbamoylphosphate  (cytosol)
   Genes: (BPNJPA_10590 or BPNJPA_13435) and BPNJPA_10595

5. (S)-dihydroorotate:quinone oxidoreductase, EC 1.3.98.1, 1.3.3.1
   S-Dihydroorotate + Ubiquinone-8 → Orotate + Ubiquinol-8  (cytosol)

6. dihydroorotic acid (menaquinone-8), EC 1.3.98.1, 1.3.3.1
   S-Dihydroorotate + Menaquinone 8 → Orotate + Menaquinol 8  (cytosol)
   Genes: BPNJPA_00505

7. Fumarate dependent DHORD, EC 1.3.98.1, 1.3.3.1
   Fumarate + S-Dihydroorotate → Orotate + Succinate  (cytosol)
   Genes: BPNJPA_00505

8. Dihydroorotate dehydrogenase, EC 1.3.98.1, 1.3.3.1
   O2 + S-Dihydroorotate → H2O2 + Orotate  (cytosol)
   Genes: BPNJPA_00505

Genes: BPNJPA_10590, BPNJPA_13435, BPNJPA_10595, BPNJPA_08480, BPNJPA_00520, BPNJPA_00505